A KEGG organism pathway
Organism: Xanthomonas campestris pv. campestris B100 (Prokaryotes > Bacteria > other Gammaproteobacteria > Xanthomonas) (part 2 of 2)
The steps and any description are KEGG's general ones. This genome's genes are matched to them by orthology.

## Reaction sequence 14 (genes listed for only part of it)
2) Malonyl-[acp] methyl ester => 3-Ketoglutaryl-[acp] methyl ester. Malonyl-[acp] methyl ester + Malonyl-[acyl-carrier protein] <=> 3-Ketoglutaryl-[acp] methyl ester + CO2 + Acyl-carrier protein (R10115, EC 2.3.1.179, 2.3.1.41). Catalysed by 3-oxoacyl-[acyl-carrier-protein] synthase I: fabB (xcc-b100_3769), fabF2 (xcc-b100_4190); 3-oxoacyl-[acyl-carrier-protein] synthase II: fabF1 (xcc-b100_3338).
3) 3-Ketoglutaryl-[acp] methyl ester => 3-Hydroxyglutaryl-[acp] methyl ester. 3-Ketoglutaryl-[acp] methyl ester + NADPH + H+ <=> 3-Hydroxyglutaryl-[acp] methyl ester + NADP+ (R10116, EC 1.1.1.100). Catalysed by 3-oxoacyl-[acyl-carrier protein] reductase: xcc-b100_0411, fabG2 (xcc-b100_3340), xcc-b100_4196.
4) 3-Hydroxyglutaryl-[acp] methyl ester => Enoylglutaryl-[acp] methyl ester. 3-Hydroxyglutaryl-[acp] methyl ester <=> Enoylglutaryl-[acp] methyl ester + H2O (R10117, EC 4.2.1.59). Catalysed by 3-hydroxyacyl-[acyl-carrier-protein] dehydratase: fabZ (xcc-b100_2934).
5) Enoylglutaryl-[acp] methyl ester => Glutaryl-[acp] methyl ester. Reaction R10118. No gene is listed for this step.
6) Glutaryl-[acp] methyl ester => 3-Ketopimeloyl-[acp] methyl ester. Glutaryl-[acp] methyl ester + Malonyl-[acyl-carrier protein] <=> 3-Ketopimeloyl-[acp] methyl ester + CO2 + Acyl-carrier protein (R10119, EC 2.3.1.179, 2.3.1.41). Catalysed by 3-oxoacyl-[acyl-carrier-protein] synthase I: fabB, fabF2; 3-oxoacyl-[acyl-carrier-protein] synthase II: fabF1.
7) 3-Ketopimeloyl-[acp] methyl ester => 3-Hydroxypimeloyl-[acp] methyl ester. 3-Ketopimeloyl-[acp] methyl ester + NADPH + H+ <=> 3-Hydroxypimeloyl-[acp] methyl ester + NADP+ (R10120, EC 1.1.1.100). Catalysed by 3-oxoacyl-[acyl-carrier protein] reductase: xcc-b100_0411, fabG2, xcc-b100_4196.
8) 3-Hydroxypimeloyl-[acp] methyl ester => Enoylpimeloyl-[acp] methyl ester. 3-Hydroxypimeloyl-[acp] methyl ester <=> Enoylpimeloyl-[acp] methyl ester + H2O (R10121, EC 4.2.1.59). Catalysed by 3-hydroxyacyl-[acyl-carrier-protein] dehydratase: fabZ.
9) Enoylpimeloyl-[acp] methyl ester => Pimeloyl-[acyl-carrier protein] methyl ester. Reaction R10122. No gene is listed for this step.
10) Pimeloyl-[acyl-carrier protein] methyl ester => Pimeloyl-[acyl-carrier protein]. Pimeloyl-[acyl-carrier protein] methyl ester + H2O <=> Pimeloyl-[acyl-carrier protein] + Methanol (R09725, EC 3.1.1.85). Catalysed by pimeloyl-[acyl-carrier protein] methyl ester esterase: bioH (xcc-b100_0413).

## Reaction sequence 15 (genes listed for only part of it)
1) Chorismate <=> 4-Hydroxybenzoate. 4-Hydroxybenzoate + Pyruvate <=> Chorismate (R01302, EC 4.1.3.40). Catalysed by chorismate lyase / 3-hydroxybenzoate synthase: xcc-b100_4207.
2) 4-Hydroxybenzoate + all-trans-Polyprenyl diphosphate => 4-Hydroxy-3-polyprenylbenzoate. all-trans-Polyprenyl diphosphate + 4-Hydroxybenzoate <=> 4-Hydroxy-3-polyprenylbenzoate + Diphosphate (R05000, EC 2.5.1.39). Catalysed by 4-hydroxybenzoate polyprenyltransferase: ubiA (xcc-b100_0418).
3) 4-Hydroxy-3-polyprenylbenzoate => 2-Polyprenylphenol. Reaction R04985. No gene is listed for this step.
4) 2-Polyprenylphenol => 2-Polyprenyl-6-hydroxyphenol. Reaction R08768. No gene is listed for this step.
5) 2-Polyprenyl-6-hydroxyphenol => 2-Polyprenyl-6-methoxyphenol. 2-Polyprenyl-6-hydroxyphenol + S-Adenosyl-L-methionine <=> 2-Polyprenyl-6-methoxyphenol + S-Adenosyl-L-homocysteine (R08769, EC 2.1.1.222). Catalysed by 2-polyprenyl-6-hydroxyphenyl methylase / 3-demethylubiquinone-9 3-methyltransferase: xcc-b100_1909.
6) 2-Polyprenyl-6-methoxyphenol => 2-Methoxy-6-all-trans-polyprenyl-1,4-benzoquinol. 2-Polyprenyl-6-methoxyphenol + Oxygen <=> 2-Methoxy-6-all-trans-polyprenyl-1,4-benzoquinol + H2O (R12658, EC 1.14.13.-). Catalysed by 2-octaprenyl-6-methoxyphenol hydroxylase: xcc-b100_3553.
7) 2-Methoxy-6-all-trans-polyprenyl-1,4-benzoquinol => 5-Methoxy-2-methyl-3-(all-trans-polyprenyl)benzene-1,4-diol. S-Adenosyl-L-methionine + 2-Methoxy-6-all-trans-polyprenyl-1,4-benzoquinol <=> S-Adenosyl-L-homocysteine + 5-Methoxy-2-methyl-3-(all-trans-polyprenyl)benzene-1,4-diol (R09737, EC 2.1.1.201). Catalysed by demethylmenaquinone methyltransferase / 2-methoxy-6-polyprenyl-1,4-benzoquinol methylase: ubiE1 (xcc-b100_0709).
8) 5-Methoxy-2-methyl-3-(all-trans-polyprenyl)benzene-1,4-diol => 3-Demethylubiquinol. 5-Methoxy-2-methyl-3-(all-trans-polyprenyl)benzene-1,4-diol + Reduced acceptor + Oxygen <=> 3-Demethylubiquinol + Acceptor + H2O (R12067, EC 1.14.99.60). Catalysed by 3-demethoxyubiquinol 3-hydroxylase: xcc-b100_3552; 3-demethoxyubiquinol 3-hydroxylase: xcc-b100_0505.
9) 3-Demethylubiquinol => Ubiquinol. S-Adenosyl-L-methionine + 3-Demethylubiquinol <=> S-Adenosyl-L-homocysteine + Ubiquinol (R12657, EC 2.1.1.64). Catalysed by 2-polyprenyl-6-hydroxyphenyl methylase / 3-demethylubiquinone-9 3-methyltransferase: xcc-b100_1909.

## Reaction sequence 16 (genes listed for only part of it)
1) L-Tryptophan => L-Formylkynurenine. L-Tryptophan + Oxygen <=> L-Formylkynurenine (R00678, EC 1.13.11.11). Catalysed by tryptophan 2,3-dioxygenase: tdo (xcc-b100_0466).
2) L-Formylkynurenine => L-Kynurenine. Reaction R01959. No gene is listed for this step.
3) L-Kynurenine => 3-Hydroxy-L-kynurenine. L-Kynurenine + Oxygen + NADPH + H+ <=> 3-Hydroxy-L-kynurenine + NADP+ + H2O (R01960, EC 1.14.13.9). Catalysed by kynurenine 3-monooxygenase: xcc-b100_2708.
4) 3-Hydroxy-L-kynurenine => 3-Hydroxyanthranilate. 3-Hydroxy-L-kynurenine + H2O <=> 3-Hydroxyanthranilate + L-Alanine (R02668, EC 3.7.1.3). Catalysed by kynureninase: xcc-b100_2707.
5) 3-Hydroxyanthranilate => 2-Amino-3-carboxymuconate semialdehyde. 3-Hydroxyanthranilate + Oxygen <=> 2-Amino-3-carboxymuconate semialdehyde (R02665, EC 1.13.11.6). Catalysed by 3-hydroxyanthranilate 3,4-dioxygenase: xcc-b100_2705.
6) 2-Amino-3-carboxymuconate semialdehyde => Quinolinate. Quinolinate + H2O <=> 2-Amino-3-carboxymuconate semialdehyde (R04293). Non-enzymatic.
7) Quinolinate => Nicotinate D-ribonucleotide. Nicotinate D-ribonucleotide + Diphosphate + CO2 <=> Quinolinate + 5-Phospho-alpha-D-ribose 1-diphosphate (R03348, EC 2.4.2.19). Catalysed by nicotinate-nucleotide pyrophosphorylase (carboxylating): xcc-b100_1656.
8) Nicotinate D-ribonucleotide => Deamino-NAD+. ATP + Nicotinate D-ribonucleotide <=> Diphosphate + Deamino-NAD+ (R03005, EC 2.7.7.18). Catalysed by nicotinate-nucleotide adenylyltransferase: xcc-b100_1544.
9) Deamino-NAD+ => NAD+. ATP + Deamino-NAD+ + L-Glutamine + H2O <=> AMP + Diphosphate + NAD+ + L-Glutamate (R00257, EC 6.3.5.1). Catalysed by NAD+ synthase (glutamine-hydrolysing): nadE (xcc-b100_1100).

## Reaction sequence 17
1) L-Glutamine => Carbamoyl phosphate. 2 ATP + L-Glutamine + HCO3- + H2O <=> 2 ADP + Orthophosphate + L-Glutamate + Carbamoyl phosphate (R00575, EC 6.3.5.5). Catalysed by carbamoyl-phosphate synthase large subunit: xcc-b100_2131; carbamoyl-phosphate synthase small subunit: xcc-b100_2129.
2) Carbamoyl phosphate => N-Carbamoyl-L-aspartate. Carbamoyl phosphate + L-Aspartate <=> Orthophosphate + N-Carbamoyl-L-aspartate (R01397, EC 2.1.3.2). Catalysed by aspartate carbamoyltransferase catalytic subunit: xcc-b100_1415.
3) N-Carbamoyl-L-aspartate => (S)-Dihydroorotate. (S)-Dihydroorotate + H2O <=> N-Carbamoyl-L-aspartate (R01993, EC 3.5.2.3). Catalysed by dihydroorotase: xcc-b100_1921.
4) (S)-Dihydroorotate => Orotate. (S)-Dihydroorotate + Quinone <=> Orotate + Hydroquinone (R01868, EC 1.3.5.2). Catalysed by dihydroorotate dehydrogenase: xcc-b100_2477.
5) Orotate + 5-Phospho-alpha-D-ribose 1-diphosphate => Orotidine 5'-phosphate. Orotidine 5'-phosphate + Diphosphate <=> Orotate + 5-Phospho-alpha-D-ribose 1-diphosphate (R01870, EC 2.4.2.10). Catalysed by orotate phosphoribosyltransferase: xcc-b100_4031.
6) Orotidine 5'-phosphate => UMP. Orotidine 5'-phosphate <=> UMP + CO2 (R00965, EC 4.1.1.23). Catalysed by orotidine-5'-phosphate decarboxylase: xcc-b100_4346.

## Reaction sequence 18 (genes listed for only part of it)
1) Sulfur-carrier protein => Adenylyl-[sulfur-carrier protein]. Reaction R07459. No gene is listed for this step.
2) Adenylyl-[sulfur-carrier protein] => Thiocarboxy-[sulfur-carrier protein]. Reaction R07461. No gene is listed for this step.
3) New starting compound: L-Tyrosine => Iminoglycine. Reaction R10246. No gene is listed for this step.
4) 1-Deoxy-D-xylulose 5-phosphate + Iminoglycine + Thiocarboxy-[sulfur-carrier protein] => 2-[(2R,5Z)-2-Carboxy-4-methylthiazol-5(2H)-ylidene]ethyl phosphate. 1-Deoxy-D-xylulose 5-phosphate + Iminoglycine + Thiocarboxy-[sulfur-carrier protein] <=> 2-[(2R,5Z)-2-Carboxy-4-methylthiazol-5(2H)-ylidene]ethyl phosphate + Sulfur-carrier protein + 2 H2O (R10247, EC 2.8.1.10). Catalysed by thiazole synthase: thiG (xcc-b100_1028).
5) 2-[(2R,5Z)-2-Carboxy-4-methylthiazol-5(2H)-ylidene]ethyl phosphate => 2-(2-Carboxy-4-methylthiazol-5-yl)ethyl phosphate. Reaction R09977. No gene is listed for this step.
6) New starting compound: Aminoimidazole ribotide => 4-Amino-2-methyl-5-(phosphooxymethyl)pyrimidine. Aminoimidazole ribotide + S-Adenosyl-L-methionine <=> 4-Amino-2-methyl-5-(phosphooxymethyl)pyrimidine + 5'-Deoxyadenosine + L-Methionine + Formate + CO (R03472, EC 4.1.99.17). Catalysed by phosphomethylpyrimidine synthase: thiC (xcc-b100_0879).
7) 4-Amino-2-methyl-5-(phosphooxymethyl)pyrimidine => 4-Amino-5-hydroxymethyl-2-methylpyrimidine diphosphate. ATP + 4-Amino-2-methyl-5-(phosphooxymethyl)pyrimidine <=> ADP + 4-Amino-5-hydroxymethyl-2-methylpyrimidine diphosphate (R04509, EC 2.7.4.7). Catalysed by hydroxymethylpyrimidine/phosphomethylpyrimidine kinase: xcc-b100_2526.
8) 4-Amino-5-hydroxymethyl-2-methylpyrimidine diphosphate + 2-(2-Carboxy-4-methylthiazol-5-yl)ethyl phosphate => Thiamin monophosphate. 4-Amino-5-hydroxymethyl-2-methylpyrimidine diphosphate + 2-(2-Carboxy-4-methylthiazol-5-yl)ethyl phosphate <=> Thiamin monophosphate + Diphosphate + CO2 (R10712, EC 2.5.1.3). Catalysed by thiamine-phosphate pyrophosphorylase: thiE (xcc-b100_0915).
9) Thiamin monophosphate => Thiamin diphosphate. ATP + Thiamin monophosphate <=> ADP + Thiamin diphosphate (R00617, EC 2.7.4.16). Catalysed by thiamine-monophosphate kinase: xcc-b100_3656.

## Reaction sequence 19 (genes listed for only part of it)
1) D-Erythrose 4-phosphate <=> 4-Phospho-D-erythronate. Reaction R01825. No gene is listed for this step.
2) 4-Phospho-D-erythronate <=> 2-Oxo-3-hydroxy-4-phosphobutanoate. Reaction R04210. No gene is listed for this step.
3) 2-Oxo-3-hydroxy-4-phosphobutanoate <=> O-Phospho-4-hydroxy-L-threonine. O-Phospho-4-hydroxy-L-threonine + 2-Oxoglutarate <=> 2-Oxo-3-hydroxy-4-phosphobutanoate + L-Glutamate (R05085, EC 2.6.1.52). Catalysed by phosphoserine aminotransferase: xcc-b100_2671.
4) O-Phospho-4-hydroxy-L-threonine => 2-Amino-3-oxo-4-phosphonooxybutyrate. O-Phospho-4-hydroxy-L-threonine + NAD+ <=> 2-Amino-3-oxo-4-phosphonooxybutyrate + NADH + H+ (R05681, EC 1.1.1.262). Catalysed by 4-hydroxythreonine-4-phosphate dehydrogenase: xcc-b100_3559.
5) 2-Amino-3-oxo-4-phosphonooxybutyrate => 3-Amino-2-oxopropyl phosphate. 2-Amino-3-oxo-4-phosphonooxybutyrate <=> 3-Amino-2-oxopropyl phosphate + CO2 (R07406, EC 1.1.1.262). Catalysed by 4-hydroxythreonine-4-phosphate dehydrogenase: xcc-b100_3559.
6) 3-Amino-2-oxopropyl phosphate => Pyridoxine phosphate. 3-Amino-2-oxopropyl phosphate + 1-Deoxy-D-xylulose 5-phosphate <=> Pyridoxine phosphate + Orthophosphate + 2 H2O (R05838, EC 2.6.99.2). Catalysed by pyridoxine 5-phosphate synthase: pdxJ (xcc-b100_0014).
7) Pyridoxine phosphate => Pyridoxal phosphate. Pyridoxine phosphate + Oxygen <=> Hydrogen peroxide + Pyridoxal phosphate (R00278, EC 1.4.3.5). Catalysed by pyridoxamine 5'-phosphate oxidase: xcc-b100_1316.

## Reaction sequence 20 (genes listed for only part of it)
1) Tetrahydrofolate => 5,10-Methylenetetrahydrofolate. 5,10-Methylenetetrahydrofolate + Glycine + H2O <=> Tetrahydrofolate + L-Serine (R00945, EC 2.1.2.1). Catalysed by glycine hydroxymethyltransferase: xcc-b100_3667.
2) 5,10-Methylenetetrahydrofolate <=> 5,10-Methenyltetrahydrofolate. 5,10-Methylenetetrahydrofolate + NADP+ <=> 5,10-Methenyltetrahydrofolate + NADPH (R01220, EC 1.5.1.5). Catalysed by methylenetetrahydrofolate dehydrogenase (NADP+) / methenyltetrahydrofolate cyclohydrolase: xcc-b100_1995.
3) 5,10-Methenyltetrahydrofolate <=> 10-Formyltetrahydrofolate. 5,10-Methenyltetrahydrofolate + H2O <=> 10-Formyltetrahydrofolate + H+ (R01655, EC 3.5.4.9). Catalysed by methylenetetrahydrofolate dehydrogenase (NADP+) / methenyltetrahydrofolate cyclohydrolase: xcc-b100_1995.
4) 10-Formyltetrahydrofolate => Tetrahydrofolate. Reaction R00943. No gene is listed for this step.

## Further reactions
* Cobyrinate => Cob(II)yrinate a,c diamide. Cobyrinate + 2 L-Glutamine + 2 ATP + 2 H2O <=> Cob(II)yrinate a,c diamide + 2 L-Glutamate + 2 ADP + 2 Orthophosphate (R05815, EC 6.3.5.11). Catalysed by cobyrinic acid a,c-diamide synthase: cobB (xcc-b100_1131).
* 1,4-Dihydroxy-2-naphthoyl-CoA => 1,4-Dihydroxy-2-naphthoate. 1,4-Dihydroxy-2-naphthoyl-CoA + H2O <=> 1,4-Dihydroxy-2-naphthoate + CoA (R07262, EC 3.1.2.28). Catalysed by 1,4-dihydroxy-2-naphthoyl-CoA hydrolase: xcc-b100_0197.
* Hydrogenobyrinate => Hydrogenobyrinate a,c diamide. Hydrogenobyrinate + 2 L-Glutamine + 2 ATP + 2 H2O <=> Hydrogenobyrinate a,c diamide + 2 Orthophosphate + 2 L-Glutamate + 2 ADP (R05224, EC 6.3.5.9). Catalysed by cobyrinic acid a,c-diamide synthase: cobB.
* Demethylmenaquinol => Menaquinol. Demethylmenaquinol + S-Adenosyl-L-methionine <=> Menaquinol + S-Adenosyl-L-homocysteine (R09736, EC 2.1.1.163). Catalysed by demethylmenaquinone methyltransferase / 2-methoxy-6-polyprenyl-1,4-benzoquinol methylase: ubiE1.
* Coproporphyrin III => Fe-coproporphyrin III. Fe-coproporphyrin III + 2 H+ <=> Coproporphyrin III + Fe2+ (R11329, EC 4.99.1.9). Catalysed by protoporphyrin/coproporphyrin ferrochelatase: xcc-b100_4299.
* D-Glucose 1-phosphate => UDP-glucose. UTP + D-Glucose 1-phosphate <=> Diphosphate + UDP-glucose (R00289, EC 2.7.7.9). Catalysed by UTP--glucose-1-phosphate uridylyltransferase: galU (xcc-b100_1992).
* UDP-glucose => UDP-glucuronate. UDP-glucose + H2O + 2 NAD+ <=> UDP-glucuronate + 2 NADH + 2 H+ (R00286, EC 1.1.1.22). Catalysed by UDPglucose 6-dehydrogenase: ugd (xcc-b100_2769).
* L-Gulonate => L-Gulono-1,4-lactone. L-Gulono-1,4-lactone + H2O <=> L-Gulonate (R02933, EC 3.1.1.17). Catalysed by gluconolactonase: gnl1 (xcc-b100_0569), gnl2 (xcc-b100_3539), gnl3 (xcc-b100_4320).
* Thiamin monophosphate => Thiamine. Thiamin monophosphate + H2O <=> Thiamine + Orthophosphate (R02135, EC 3.1.3.1). Catalysed by alkaline phosphatase: xcc-b100_1565.
* 3-Aminopropanal => beta-Alanine. 3-Aminopropanal + NAD+ + H2O <=> beta-Alanine + NADH + H+ (R00904, EC 1.2.1.3). Catalysed by aldehyde dehydrogenase (NAD+): betB (xcc-b100_3543).
* 8-Amino-7-(carboxyamino)nonanoate => Dethiobiotin. 8-Amino-7-(carboxyamino)nonanoate + ATP <=> Dethiobiotin + ADP + Orthophosphate (R12934, EC 6.3.3.3). Catalysed by dethiobiotin synthetase: xcc-b100_3763.
* Phylloquinone => Phylloquinol. Phylloquinone + NADH + H+ <=> Phylloquinol + NAD+ (R03816, EC 1.6.5.2). Catalysed by NAD(P)H dehydrogenase (quinone): xcc-b100_3491, xcc-b100_3854; NAD(P)H dehydrogenase (quinone): xcc-b100_0343.
* Heme => Heme O. Heme + H2O + trans,trans-Farnesyl diphosphate <=> Heme O + Diphosphate (R07411, EC 2.5.1.141). Catalysed by heme o synthase: xcc-b100_4010.
* Heme O => Heme A. Heme O + H2O + 2 Acceptor <=> Heme A + 2 Reduced acceptor (R07412, EC 1.17.99.9). Catalysed by heme a synthase: xcc-b100_4011.
* GTP => 7,8-Dihydroneopterin 3'-triphosphate. GTP + H2O <=> 7,8-Dihydroneopterin 3'-triphosphate + Formate (R00424, EC 3.5.4.16). Catalysed by GTP cyclohydrolase IA: xcc-b100_4380; GTP cyclohydrolase IB: xcc-b100_2498.
* 7,8-Dihydroneopterin 3'-triphosphate => 6-Pyruvoyltetrahydropterin. 7,8-Dihydroneopterin 3'-triphosphate <=> 6-Pyruvoyltetrahydropterin + Triphosphate (R04286, EC 4.2.3.12). Catalysed by 6-pyruvoyltetrahydropterin/6-carboxytetrahydropterin synthase: xcc-b100_3761.
* 4-Methyl-5-(2-phosphooxyethyl)thiazole + 4-Amino-5-hydroxymethyl-2-methylpyrimidine diphosphate => Thiamin monophosphate. 4-Amino-5-hydroxymethyl-2-methylpyrimidine diphosphate + 4-Methyl-5-(2-phosphooxyethyl)thiazole <=> Diphosphate + Thiamin monophosphate (R03223, EC 2.5.1.3). Catalysed by thiamine-phosphate pyrophosphorylase: thiE.
* Menaquinone => Menaquinol. Menaquinone + H+ + NADH <=> Menaquinol + NAD+ (R02964, EC 1.6.5.2). Catalysed by NAD(P)H dehydrogenase (quinone): xcc-b100_3491, xcc-b100_3854; NAD(P)H dehydrogenase (quinone): xcc-b100_0343.
* NAD+ => NADP+. ATP + NAD+ <=> ADP + NADP+ (R00104, EC 2.7.1.23). Catalysed by NAD+ kinase: ppnK (xcc-b100_2714).
* Dihydrofolate <=> Folate. Dihydrofolate + NAD+ <=> Folate + NADH + H+ (R02235, EC 1.5.1.3). Catalysed by dihydrofolate reductase: xcc-b100_3563.
* Folate => Tetrahydrofolate. Tetrahydrofolate + 2 NAD+ <=> Folate + 2 NADH + 2 H+ (R00937, EC 1.5.1.3). Catalysed by dihydrofolate reductase: xcc-b100_3563.
* Tetrahydrofolate <=> THF-L-glutamate. ATP + Tetrahydrofolate + L-Glutamate <=> ADP + Orthophosphate + THF-L-glutamate (R00942, EC 6.3.2.17). Catalysed by dihydrofolate synthase / folylpolyglutamate synthase: xcc-b100_3402.
* Folate => Tetrahydrofolate. Tetrahydrofolate + 2 NADP+ <=> Folate + 2 NADPH + 2 H+ (R00940, EC 1.5.1.3). Catalysed by dihydrofolate reductase: xcc-b100_3563.
* Dihydrofolate <=> Folate. Dihydrofolate + NADP+ <=> Folate + NADPH + H+ (R02236, EC 1.5.1.3). Catalysed by dihydrofolate reductase: xcc-b100_3563.
* UDP-glucuronate <=> UDP-D-galacturonate (R01385, EC 5.1.3.6). Catalysed by UDP-glucuronate 4-epimerase: gla (xcc-b100_4037).
* 4-Amino-5-hydroxymethyl-2-methylpyrimidine => 4-Amino-2-methyl-5-(phosphooxymethyl)pyrimidine. ATP + 4-Amino-5-hydroxymethyl-2-methylpyrimidine <=> ADP + 4-Amino-2-methyl-5-(phosphooxymethyl)pyrimidine (R03471, EC 2.7.1.49). Catalysed by hydroxymethylpyrimidine/phosphomethylpyrimidine kinase: xcc-b100_2526.
* Enzyme N6-(dihydrolipoyl)lysine <=> Enzyme N6-(lipoyl)lysine. Enzyme N6-(dihydrolipoyl)lysine + NAD+ <=> Enzyme N6-(lipoyl)lysine + NADH + H+ (R07618, EC 1.8.1.4). Catalysed by dihydrolipoyl dehydrogenase: lpd1 (xcc-b100_2787), lpd2 (xcc-b100_3804).
* Pyridoxal <=> Pyridoxal phosphate. ATP + Pyridoxal <=> ADP + Pyridoxal phosphate (R00174, EC 2.7.1.35). Catalysed by pyridoxine kinase: xcc-b100_2797.
* L-Methionine => S-Adenosyl-L-methionine. Orthophosphate + Diphosphate + S-Adenosyl-L-methionine <=> ATP + L-Methionine + H2O (R00177, EC 2.5.1.6). Catalysed by S-adenosylmethionine synthetase: xcc-b100_3592.
* Nicotinate => Nicotinate D-ribonucleotide. Nicotinate D-ribonucleotide + Diphosphate + ADP + Orthophosphate <=> Nicotinate + 5-Phospho-alpha-D-ribose 1-diphosphate + ATP + H2O + H+ (R01724, EC 6.3.4.21). Catalysed by nicotinate phosphoribosyltransferase: pncB (xcc-b100_3674).
* Cob(I)alamin => Cobamide coenzyme. ATP + Cob(I)alamin <=> Triphosphate + Cobamide coenzyme (R01492, EC 2.5.1.17). Catalysed by cob(I)alamin adenosyltransferase: xcc-b100_3555; cob(I)alamin adenosyltransferase: cobA.
* Biopterin => Tetrahydrobiopterin. Tetrahydrobiopterin + 2 NADP+ <=> Biopterin + 2 NADPH + 2 H+ (R01812, EC 1.5.1.33). Catalysed by pteridine reductase: fabG1 (xcc-b100_0765).
* Pyridoxine <=> Pyridoxine phosphate. ATP + Pyridoxine <=> ADP + Pyridoxine phosphate (R01909, EC 2.7.1.35). Catalysed by pyridoxine kinase: xcc-b100_2797.
* 3-(4-Hydroxyphenyl)pyruvate => Homogentisate. 3-(4-Hydroxyphenyl)pyruvate + Oxygen <=> Homogentisate + CO2 (R02521, EC 1.13.11.27). Catalysed by 4-hydroxyphenylpyruvate dioxygenase: hpd (xcc-b100_0470).
* Biopterin => 7,8-Dihydrobiopterin. 7,8-Dihydrobiopterin + NADP+ <=> Biopterin + NADPH + H+ (R12644, EC 1.5.1.33). Catalysed by pteridine reductase: fabG1.
* 7,8-Dihydrobiopterin => Tetrahydrobiopterin. Tetrahydrobiopterin + NADP+ <=> 7,8-Dihydrobiopterin + NADPH + H+ (R11765, EC 1.5.1.3, 1.5.1.33). Catalysed by dihydrofolate reductase: xcc-b100_3563; pteridine reductase: fabG1.
* THF-polyglutamate <=> THF-polyglutamate. ATP + THF-polyglutamate(n) + L-Glutamate <=> ADP + Orthophosphate + THF-polyglutamate(n+1) (R04241, EC 6.3.2.17). Catalysed by dihydrofolate synthase / folylpolyglutamate synthase: xcc-b100_3402.

This pathway is Biosynthesis of cofactors - Xanthomonas campestris pv. campestris B100.
KEGG pathway xca01240

## Modules complete in this genome
* Riboflavin biosynthesis, plants and bacteria, GTP => riboflavin/FMN/FAD (M00125)
* Tetrahydrofolate biosynthesis, GTP => THF (M00126)
* Adenine ribonucleotide biosynthesis, IMP => ADP,ATP (M00049)
* Pyrimidine ribonucleotide biosynthesis, UMP => UDP/UTP,CDP/CTP (M00052)
* Glutathione biosynthesis, glutamate => glutathione (M00118)
* Pantothenate biosynthesis, valine/L-aspartate => pantothenate (M00119)
* Coenzyme A biosynthesis, pantothenate => CoA (M00120)
* Heme biosynthesis, plants and bacteria, glutamate => heme (M00121)
* Cobalamin biosynthesis, cobyrinate a,c-diamide => cobalamin (M00122)
* Biotin biosynthesis, pimeloyl-ACP/CoA => biotin (M00123)
* Siroheme biosynthesis, glutamyl-tRNA => siroheme (M00846)
* Lipoic acid biosynthesis, plants and bacteria, octanoyl-ACP => dihydrolipoyl-E2/H (M00881)
* Molybdenum cofactor biosynthesis, GTP => molybdenum cofactor (M00880)
